De Novo Triacylglycerol Biosynthesis TG(i-24:0/14:0/a-17:0) (SMP0111716, PW112759)

Organism: Bos taurus
Category: Metabolic

Summary:
A triglyceride (TG, triacylglycerol, TAG, or triacylglyceride) is an ester derived from glycerol and three fatty acids. Triglycerides are the main constituents of body fat in humans and other animals, as well as vegetable fat. They are also present in the blood to enable the bidirectional transference of adipose fat and blood glucose from the liver, and are a major component of human skin oils (Wikipedia). De novo biosynthesis of triglycerides is also known as the phosphatidic acid pathway, and it is mainly associated with the liver and adipose tissue. All membrane-localized enzymes are coloured dark green in the image. First, dihydroxyacetone phosphate (or glycerone phosphate) from glycolysis is used by the cytosolic enzyme glycerol-3-phosphate dehydrogenase [NAD(+)] to synthesize sn-glycerol 3-phosphate. Second, the mitochondrial outer membrane enzyme glycerol-3-phosphate acyltransferase esterifies an acyl-group to the sn-1 position of sn-glycerol 3-phosphate to form 1-acyl-sn-glycerol 3-phosphate (lysophosphatidic acid or LPA). The next three steps are localized to the endoplasmic reticulum membrane. The enzyme 1-acyl-sn-glycerol-3-phosphate acyltransferase converts LPA into phosphatidic acid (1,2-diacyl-sn-glycerol 3-phosphate) by esterifying an acyl-group to the sn-2 position of the glycerol backbone. Next, magnesium-dependent phosphatidate phosphatase catalyzes the conversion of phosphatidic acid into diacylglycerol. Last, the enzyme diacylglycerol O-acyltransferase synthesizes triacylglycerol from diacylglycerol and a fatty acyl-CoA.

Proteins:
Glycerol-3-phosphate dehydrogenase [NAD(+)], cytoplasmic (GPD1, Q5EA88); Dihydroxyacetone phosphate acyltransferase (GNPAT, A4IF87); Lipin 1 (LPIN1, E1BPE8); Diacylglycerol O-acyltransferase 1 (DGAT1, Q8MK44); 1-acyl-sn-glycerol-3-phosphate acyltransferase alpha (AGPAT1, Q95JH2)

Metabolites:
Anteisoheptadecanoyl-CoA; Coenzyme A; DG(i-24:0/14:0/0:0); Dihydroxyacetone phosphate; Glycerol 3-phosphate; Hydrogen Ion; Isotetracosanoyl-CoA; LPA(i-24:0/0:0); NAD; NADH; PA(i-24:0/14:0); Phosphate; TG(i-24:0/14:0/a-17:0); Tetradecanoyl-CoA; Water

Reactions and transport:
1. NADH + Dihydroxyacetone phosphate + Hydrogen Ion => NAD + Glycerol 3-phosphate; catalysed by Glycerol-3-phosphate dehydrogenase [NAD(+)], cytoplasmic (GPD1)
2. Isotetracosanoyl-CoA + Glycerol 3-phosphate => Coenzyme A + LPA(i-24:0/0:0); catalysed by Dihydroxyacetone phosphate acyltransferase (GNPAT)
3. Transport: LPA(i-24:0/0:0) [Mitochondrial Outer Membrane] => LPA(i-24:0/0:0) [Endoplasmic Reticulum Membrane]
4. LPA(i-24:0/0:0) + Tetradecanoyl-CoA => Coenzyme A + PA(i-24:0/14:0); catalysed by 1-acyl-sn-glycerol-3-phosphate acyltransferase alpha (AGPAT1)
5. Water + PA(i-24:0/14:0) => Phosphate + DG(i-24:0/14:0/0:0); catalysed by Lipin 1 (LPIN1)
6. Anteisoheptadecanoyl-CoA + DG(i-24:0/14:0/0:0) => Coenzyme A + TG(i-24:0/14:0/a-17:0); catalysed by Diacylglycerol O-acyltransferase 1 (DGAT1)

Linked pathways:
Glycolysis via Dihydroxyacetone phosphate